AGORA2 Streptococcus agalactiae MRI Z1 023: Reactions with no subsystem
Organism: Streptococcus agalactiae MRI Z1 023
14 reactions and 18 genes.

reaction | equation | compartment | EC | gene rule | PMID
ATPS4: ATP synthase (four protons for one ATP) | ADP [cytosol] + 4 H+ [extracellular space] + phosphate [cytosol] => ATP [cytosol] + H2O [cytosol] + 3 H+ [cytosol] | several | 3.6.3.14 | SAG0141_RS113065 and unknown gene and SAG0141_RS113070 and unknown genes and SAG0141_RS113060 and SAG0141_RS113055 and (SAG0141_RS113075 or QOR44_RS04140 [WP_000068053.1]) | -
CYTBD: cytochrome oxidase bd (ubiquinol-8: 2 protons) | 2 H+ [cytosol] + 0.5 O2 [cytosol] + Ubiquinol-8 [cytosol] => H2O [cytosol] + 2 H+ [extracellular space] + Ubiquinone-8 [cytosol] | several | 1.10.3.14 | 1154865.3.1070_17.peg or 1154865.3.1071_19.peg | -
FLVRx: flavin reductase (NAD) | H+ + NADH + Riboflavin => NAD+ + Reduced riboflavin | cytosol | 1.5.1.36, 1.5.1.41 | SAG0141_RS111625 | -
FRDOr: ferredoxin oxidoreductase | Reduced ferredoxin + NADP+ <=> Oxidized ferredoxin + H+ + NADPH | cytosol | 1.18.1.2 | WP_017648241.1 | -
HYD1: hydrogenase (ubiquinone-8: 2 protons) | Hydrogen [cytosol] + 2 H+ [cytosol] + Ubiquinone-8 [cytosol] => 2 H+ [extracellular space] + Ubiquinol-8 [cytosol] | several | 1.12.99.6 | unknown genes and (SAG0141_RS115995 or QOR44_RS08475 [WP_000151501.1]) and unknown genes | -
NADH5: NADH dehydrogenase (ubiquinone-8 ) | H+ + NADH + Ubiquinone-8 => NAD+ + Ubiquinol-8 | cytosol | 1.6.5.3 | QOR44_RS08480 [WP_000659003.1] or SAG0141_RS116000 or QOR44_RS02615 [WP_000367664.1] or SAG0141_RS112550 | -
NADH6: NADH dehydrogenase (ubiquinone-8 & 3.5 protons) | 4.5 H+ [cytosol] + NADH [cytosol] + Ubiquinone-8 [cytosol] => 3.5 H+ [extracellular space] + NAD+ [cytosol] + Ubiquinol-8 [cytosol] | several | 1.6.5.3 | nox [WP_000036813.1] | -
NADH8: NADH dehydrogenase (demethylmenaquinone-8 & 2.8 protons) | 2-Demethylmenaquinone 8 [cytosol] + 3.8 H+ [cytosol] + NADH [cytosol] => 2-Demethylmenaquinol 8 [cytosol] + 2.8 H+ [extracellular space] + NAD+ [cytosol] | several | 1.6.5.3 | nox [WP_000036813.1] | -
NADH9: NADH dehydrogenase (demethylmenaquinone-8 & 0 protons) | 2-Demethylmenaquinone 8 + H+ + NADH => 2-Demethylmenaquinol 8 + NAD+ | cytosol | 1.6.5.3 | SAG0141_RS112550 or QOR44_RS02615 [WP_000367664.1] or SAG0141_RS116000 or QOR44_RS08480 [WP_000659003.1] | -
SNG3PQOR: sn-glycerol 3-phosphate:quinone oxidoreductase | Glycerol 3-phosphate + Chinone <=> Dihydroxyacetone phosphate + Hydroquinone | cytosol | - | WP_000166107.1 | -
CYTBD2: cytochrome oxidase bd (menaquinol-8: 2 protons) | 2 H+ [cytosol] + Menaquinol 8 [cytosol] + 0.5 O2 [cytosol] => H2O [cytosol] + 2 H+ [extracellular space] + Menaquinone 8 [cytosol] | several | 1.10.3.12 | 1154865.3.1070_17.peg or 1154865.3.1071_19.peg | -
NADH10: NADH dehydrogenase (menaquinone-8 & 0 protons) | H+ + Menaquinone 8 + NADH => Menaquinol 8 + NAD+ | cytosol | 1.6.5.3 | SAG0141_RS112550 or QOR44_RS02615 [WP_000367664.1] or QOR44_RS08480 [WP_000659003.1] or SAG0141_RS116000 | -
NADH7: NADH dehydrogenase (menaquinone-8 & 2 protons) | 3 H+ [cytosol] + Menaquinone 8 [cytosol] + NADH [cytosol] => 2 H+ [extracellular space] + Menaquinol 8 [cytosol] + NAD+ [cytosol] | several | 1.6.5.3 | nox [WP_000036813.1] | -
bio1 | 0.0079397 10-Formyltetrahydrofolate + 0.0079397 2-Demethylmenaquinone 8 + 0.0079397 5-Methyltetrahydrofolate + 0.0079397 acyl carrier protein + 0.0018061 Peptidoglycan polymer (n subunits) + 0.0079397 Adenosylcobalamin + 0.0018061 Anteisoheptadecanoyllipoteichoic acid (n=24), linked, unsubstituted + 0.0018061 Anteisoheptadecanoyllipoteichoic acid (n=24), linked, N-acetyl-D-glucosamine + 0.0018061 Anteisoheptadecanoyllipoteichoic acid (n=24), linked, D-alanine substituted + 0.0018061 Anteisoheptadecanoyllipoteichoic acid (n=24), linked, glucose substituted + 0.26756 L-alanine + 0.0079397 S-Adenosyl-L-methionine + 0.1934 L-arginine + 0.14833 L-asparagine + 0.14833 L-aspartate + 41.2914 ATP + 0.0079397 calcium(2+) + 0.0079397 Chloride + 0.0085871 cardiolipin (tetraoctadecanoyl, n-C18:0) + 0.0085871 cardiolipin (14-methyl-hexadecanoyl, anteiso-C17) + 0.0085871 cardiolipin (15-methyl-hexadecanoyl, iso-C17) + 0.0079397 CoA + 0.0079397 Co2+ + 0.026124 CTP + 0.0079397 Cu2+ + 0.056954 L-cysteine + 0.017336 dATP + 0.0095415 dCTP + 0.0095415 dGTP + DNA replication + 0.017336 dTTP + 0.0079397 FAD + 0.0079397 Fe2+ + 0.0079397 Fe3+ + 0.261 L-glutamine + 0.261 L-glutamate + 0.40933 Glycine + 0.0018061 glycerol teichoic acid (n=45), linked, unsubstituted + 0.0018061 glycerol teichoic acid (n=45), linked, D-ala substituted + 0.0018061 glycerol teichoic acid (n=45), linked, glucose substituted + 0.0079397 Reduced glutathione + 0.042403 GTP + 41.257 H+ + 0.081948 L-histidine + 0.0018061 Isoheptadecanoyllipoteichoic acid (n=24), linked, unsubstituted + 0.0018061 Isoheptadecanoyllipoteichoic acid (n=24), linked, N-acetyl-D-glucosamine + 0.0018061 Isoheptadecanoyllipoteichoic acid (n=24), linked, D-alanine substituted + 0.0018061 Isoheptadecanoyllipoteichoic acid (n=24), linked, glucose substituted + 0.27043 L-isoleucine + 0.0079397 potassium + 0.34746 L-leucine + 0.3237 L-lysine + 0.1135 L-methionine + 0.0079397 magnesium + 0.0079397 Mn2+ + 0.0079397 Menaquinone 8 + 0.0079397 NAD+ + 0.0079397 NADP+ + 0.0085871 phosphatidylethanolamine (dioctadecanoyl, n-C18:0) + 0.0085871 Phosphatidylethanolamine (14-methyl-hexadecanoyl, anteiso-C17) + 0.0085871 Phosphatidylethanolamine (15-methyl-hexadecanoyl, iso-C17) + 0.0085871 Phosphatidylglycerol (dioctadecanoyl, n-C18:0) + 0.0085871 Phosphatidylglycerol (14-methyl-hexadecanoyl, anteiso-C17) + 0.0085871 Phosphatidylglycerol (15-methyl-hexadecanoyl, iso-C17) + 0.17619 L-phenylalanine + 0.0079397 Protoheme + 0.16103 L-proline + Protein biosynthesis + 0.0079397 Putrescine + 0.0079397 Pyridoxal 5-phosphate + 0.0079397 Ubiquinone-8 + 0.0079397 Riboflavin + RNA transcription + 0.21675 L-serine + 0.0079397 Siroheme + 0.0079397 sulfate + 0.0079397 Spermidine + 0.0018061 Stearoyllipoteichoic acid (n=24), linked, unsubstituted + 0.0018061 Stearoyllipoteichoic acid (n=24), linked, N-acetyl-D-glucosamine + 0.0018061 Stearoyllipoteichoic acid (n=24), linked, D-alanine substituted + 0.0018061 Stearoyllipoteichoic acid (n=24), linked, glucose substituted + 0.0018061 minor teichoic acid (acetylgalactosamine glucose phosphate, n=30) + 0.0079397 5,6,7,8-Tetrahydrofolate + 0.0079397 Thiamine diphosphate + 0.18684 L-threonine + 0.054496 L-tryptophan + 0.11104 L-tyrosine + 0.0018061 Undecaprenyl diphosphate + 0.028225 UTP + 0.30772 L-valine + 0.0079397 Zinc => 0.0072242 Peptidoglycan polymer (n-1 subunits) + 41.257 ADP + 0.0079397 apoprotein + Produced biomass + 0.0079397 Cobinamide + 0.0079397 5,6-Dimethylbenzimidazole + 45.354 H2O + 41.2491 phosphate + 0.1849 Diphosphate | cytosol | - | - | -

Genes: SAG0141_RS113065, SAG0141_RS113070, SAG0141_RS113060, SAG0141_RS113055, SAG0141_RS113075, QOR44_RS04140, 1154865.3.1070_17.peg, 1154865.3.1071_19.peg, SAG0141_RS111625, WP_017648241.1, SAG0141_RS115995, QOR44_RS08475, SAG0141_RS112550, QOR44_RS02615, QOR44_RS08480, SAG0141_RS116000, nox, WP_000166107.1